# Biosynthesis of nucleotide sugars - Campylobacter peloridis
KEGG pathway cpel01250
Organism: Campylobacter peloridis (Prokaryotes > Bacteria > Campylobacterota > Campylobacter)
Derived from the reference map by orthology, which does not show that the pathway is active here.
Class: Pathway map

UDP-MurNAc biosynthesis, Fru-6P => UDP-MurNAc (module M00995, complete in this genome)
Step 1: D-Fructose 6-phosphate => D-Glucosamine 6-phosphate. L-Glutamine + D-Fructose 6-phosphate <=> L-Glutamate + D-Glucosamine 6-phosphate (R00768, EC 2.6.1.16). Catalysed by glutamine---fructose-6-phosphate transaminase (isomerizing): glmS (CPEL_0434).
Step 2: D-Glucosamine 6-phosphate => alpha-D-Glucosamine 1-phosphate. alpha-D-Glucosamine 1-phosphate <=> D-Glucosamine 6-phosphate (R02060, EC 5.4.2.10). Catalysed by phosphoglucosamine mutase: glmM (CPEL_1666).
Step 3: alpha-D-Glucosamine 1-phosphate => N-Acetyl-alpha-D-glucosamine 1-phosphate. Acetyl-CoA + alpha-D-Glucosamine 1-phosphate <=> CoA + N-Acetyl-alpha-D-glucosamine 1-phosphate (R05332, EC 2.3.1.157). Catalysed by bifunctional UDP-N-acetylglucosamine pyrophosphorylase / glucosamine-1-phosphate N-acetyltransferase: glmU (CPEL_1081).
Step 4: N-Acetyl-alpha-D-glucosamine 1-phosphate => UDP-N-acetyl-alpha-D-glucosamine. UTP + N-Acetyl-alpha-D-glucosamine 1-phosphate <=> Diphosphate + UDP-N-acetyl-alpha-D-glucosamine (R00416, EC 2.7.7.23). Catalysed by bifunctional UDP-N-acetylglucosamine pyrophosphorylase / glucosamine-1-phosphate N-acetyltransferase: glmU.
Step 5: UDP-N-acetyl-alpha-D-glucosamine => UDP-N-acetyl-3-(1-carboxyvinyl)-D-glucosamine. Phosphoenolpyruvate + UDP-N-acetyl-alpha-D-glucosamine <=> UDP-N-acetyl-3-(1-carboxyvinyl)-D-glucosamine + Orthophosphate (R00660, EC 2.5.1.7). Catalysed by UDP-N-acetylglucosamine 1-carboxyvinyltransferase: murA (CPEL_0807).
Step 6: UDP-N-acetyl-3-(1-carboxyvinyl)-D-glucosamine => UDP-N-acetylmuramate. UDP-N-acetylmuramate + NAD+ <=> UDP-N-acetyl-3-(1-carboxyvinyl)-D-glucosamine + NADH + H+ (R03191, EC 1.3.1.98). Catalysed by UDP-N-acetylmuramate dehydrogenase: murB (CPEL_0160). Alternatively: UDP-N-acetylmuramate + NADP+ <=> UDP-N-acetyl-3-(1-carboxyvinyl)-D-glucosamine + NADPH + H+ (R03192, EC 1.3.1.98). Catalysed by UDP-N-acetylmuramate dehydrogenase: murB.

CMP-Pse5Ac7Ac biosynthesis, UDP-GlcNAc => CMP-Pse5Ac7Ac (module M01007, complete in this genome)
Step 1: UDP-N-acetyl-alpha-D-glucosamine => UDP-2-acetamido-2,6-dideoxy-beta-L-arabino-hexos-4-ulose. UDP-N-acetyl-alpha-D-glucosamine <=> UDP-2-acetamido-2,6-dideoxy-beta-L-arabino-hexos-4-ulose + H2O (R09697, EC 4.2.1.115). Catalysed by UDP-N-acetylglucosamine 4,6-dehydratase: pseB (CPEL_1407).
Step 2: UDP-2-acetamido-2,6-dideoxy-beta-L-arabino-hexos-4-ulose => UDP-4-amino-4,6-dideoxy-N-acetyl-beta-L-altrosamine. UDP-4-amino-4,6-dideoxy-N-acetyl-beta-L-altrosamine + 2-Oxoglutarate <=> UDP-2-acetamido-2,6-dideoxy-beta-L-arabino-hexos-4-ulose + L-Glutamate (R09825, EC 2.6.1.92). Catalysed by UDP-4-amino-4,6-dideoxy-L-N-acetyl-beta-L-altrosamine transaminase: pseC (CPEL_1408).
Step 3: UDP-4-amino-4,6-dideoxy-N-acetyl-beta-L-altrosamine => UDP-2,4-bis(acetamido)-2,4,6-trideoxy-beta-L-altropyranose. UDP-4-amino-4,6-dideoxy-N-acetyl-beta-L-altrosamine + Acetyl-CoA <=> UDP-2,4-bis(acetamido)-2,4,6-trideoxy-beta-L-altropyranose + CoA (R09842, EC 2.3.1.202). Catalysed by UDP-4-amino-4,6-dideoxy-N-acetyl-beta-L-altrosamine N-acetyltransferase: pseH (CPEL_1427).
Step 4: UDP-2,4-bis(acetamido)-2,4,6-trideoxy-beta-L-altropyranose => 2,4-Bis(acetamido)-2,4,6-trideoxy-beta-L-altropyranose. UDP-2,4-bis(acetamido)-2,4,6-trideoxy-beta-L-altropyranose + H2O <=> 2,4-Bis(acetamido)-2,4,6-trideoxy-beta-L-altropyranose + UDP (R09834, EC 3.6.1.57). Catalysed by UDP-2,4-diacetamido-2,4,6-trideoxy-beta-L-altropyranose hydrolase: pseG (CPEL_1426).
Step 5: 2,4-Bis(acetamido)-2,4,6-trideoxy-beta-L-altropyranose => Pseudaminic acid. 2,4-Bis(acetamido)-2,4,6-trideoxy-beta-L-altropyranose + Phosphoenolpyruvate + H2O <=> Pseudaminic acid + Orthophosphate (R09841, EC 2.5.1.97). Catalysed by pseudaminic acid synthase: pseI (CPEL_0174).
Step 6: Pseudaminic acid => CMP-pseudaminic acid. Pseudaminic acid + CTP <=> CMP-pseudaminic acid + Diphosphate (R09843, EC 2.7.7.81). Catalysed by pseudaminic acid cytidylyltransferase: pseF (CPEL_1425).

ADP-LDmanHep biosynthesis, sedoheptulose-7P => ADP-LDmanHep (module M00064, complete in this genome)
Step 1: Sedoheptulose 7-phosphate <=> D-glycero-beta-D-manno-Heptose 7-phosphate (R05645, EC 5.3.1.28). Catalysed by D-sedoheptulose 7-phosphate isomerase: gmhA (CPEL_0580).
Step 2: D-glycero-beta-D-manno-Heptose 7-phosphate => D-glycero-beta-D-manno-Heptose 1,7-bisphosphate. ATP + D-glycero-beta-D-manno-Heptose 7-phosphate <=> ADP + D-glycero-beta-D-manno-Heptose 1,7-bisphosphate (R05646, EC 2.7.1.167). Catalysed by D-beta-D-heptose 7-phosphate kinase / D-beta-D-heptose 1-phosphate adenosyltransferase: waaE (CPEL_0579).
Step 3: D-glycero-beta-D-manno-Heptose 1,7-bisphosphate => D-glycero-beta-D-manno-Heptose 1-phosphate. D-glycero-beta-D-manno-Heptose 1,7-bisphosphate + H2O <=> D-glycero-beta-D-manno-Heptose 1-phosphate + Orthophosphate (R05647, EC 3.1.3.82). Catalysed by D-glycero-D-manno-heptose 1,7-bisphosphate phosphatase: gmhB (CPEL_0577).
Step 4: D-glycero-beta-D-manno-Heptose 1-phosphate => ADP-D-glycero-beta-D-manno-heptose. ATP + D-glycero-beta-D-manno-Heptose 1-phosphate <=> Diphosphate + ADP-D-glycero-beta-D-manno-heptose (R05644, EC 2.7.7.70). Catalysed by D-beta-D-heptose 7-phosphate kinase / D-beta-D-heptose 1-phosphate adenosyltransferase: waaE.
Step 5: ADP-D-glycero-beta-D-manno-heptose <=> ADP-L-glycero-beta-D-manno-heptose (R05176, EC 5.1.3.20). Catalysed by ADP-L-glycero-D-manno-heptose 6-epimerase: waaD (CPEL_0578).

CMP-KDO biosynthesis, ribulose-5P => CMP-KDO (module M00063, complete in this genome)
Step 1: D-Ribulose 5-phosphate => D-Arabinose 5-phosphate. D-Arabinose 5-phosphate <=> D-Ribulose 5-phosphate (R01530, EC 5.3.1.13). Catalysed by arabinose-5-phosphate isomerase: kpsF (CPEL_0311).
Step 2: D-Arabinose 5-phosphate => 3-Deoxy-D-manno-octulosonate 8-phosphate. 3-Deoxy-D-manno-octulosonate 8-phosphate + Orthophosphate <=> Phosphoenolpyruvate + D-Arabinose 5-phosphate + H2O (R03254, EC 2.5.1.55). Catalysed by 2-dehydro-3-deoxyphosphooctonate aldolase (KDO 8-P synthase): kdsA (CPEL_0493).
Step 3: 3-Deoxy-D-manno-octulosonate 8-phosphate => 3-Deoxy-D-manno-octulosonate. 3-Deoxy-D-manno-octulosonate 8-phosphate + H2O <=> 3-Deoxy-D-manno-octulosonate + Orthophosphate (R03350, EC 3.1.3.45). Catalysed by 3-deoxy-D-manno-octulosonate 8-phosphate phosphatase (KDO 8-P phosphatase): kdsC (CPEL_0723).
Step 4: 3-Deoxy-D-manno-octulosonate => CMP-3-deoxy-D-manno-octulosonate. CTP + 3-Deoxy-D-manno-octulosonate <=> Diphosphate + CMP-3-deoxy-D-manno-octulosonate (R03351, EC 2.7.7.38). Catalysed by 3-deoxy-manno-octulosonate cytidylyltransferase (CMP-KDO synthetase): kdsB (CPEL_1003).

UDP-BacNAc4NAc biosynthesis, UDP-GlcNAc => UDP-BacNAc4NAc (module M01010, complete in this genome)
Step 1: UDP-N-acetyl-alpha-D-glucosamine => UDP-2-acetamido-4-dehydro-2,6-dideoxyglucose. UDP-N-acetyl-alpha-D-glucosamine <=> UDP-2-acetamido-4-dehydro-2,6-dideoxyglucose + H2O (R10266, EC 4.2.1.135). Catalysed by UDP-N-acetylglucosamine 4,6-dehydratase: pglF (CPEL_1364).
Step 2: UDP-2-acetamido-4-dehydro-2,6-dideoxyglucose => UDP-2-acetamido-4-amino-2,4,6-trideoxy-alpha-D-glucose. UDP-2-acetamido-4-amino-2,4,6-trideoxy-alpha-D-glucose + 2-Oxoglutarate <=> UDP-2-acetamido-4-dehydro-2,6-dideoxyglucose + L-Glutamate (R04529, EC 2.6.1.34). Catalysed by UDP-N-acetylbacillosamine transaminase: pglE (CPEL_1363).
Step 3: UDP-2-acetamido-4-amino-2,4,6-trideoxy-alpha-D-glucose => UDP-N,N'-diacetylbacillosamine. UDP-2-acetamido-4-amino-2,4,6-trideoxy-alpha-D-glucose + Acetyl-CoA <=> UDP-N,N'-diacetylbacillosamine + CoA (R10099, EC 2.3.1.203). Catalysed by UDP-N-acetylbacillosamine N-acetyltransferase: pglD (CPEL_1362).

UDP-ManNAcA biosynthesis, UDP-GlcNAc => UDP-ManNAcA (module M01014, complete in this genome)
Step 1: UDP-N-acetyl-alpha-D-glucosamine <=> UDP-N-acetyl-D-mannosamine (R00420, EC 5.1.3.14). Catalysed by UDP-N-acetylglucosamine 2-epimerase (non-hydrolysing): CPEL_0312.
Step 2: UDP-N-acetyl-D-mannosamine => UDP-N-acetyl-D-mannosaminouronate. UDP-N-acetyl-D-mannosamine + 2 NAD+ + H2O <=> UDP-N-acetyl-D-mannosaminouronate + 2 NADH + 2 H+ (R03317, EC 1.1.1.336). Catalysed by UDP-N-acetyl-D-mannosaminuronic acid dehydrogenase: CPEL_0313.

UDP-Glc biosynthesis, Glc => UDP-Glc (module M00549, partly present)
Step 1: alpha-D-Glucose => alpha-D-Glucose 6-phosphate. Reaction R01786 or R02189. No gene is listed for this step.
Step 2: alpha-D-Glucose 6-phosphate => D-Glucose 1-phosphate. D-Glucose 1-phosphate <=> alpha-D-Glucose 6-phosphate (R00959, EC 5.4.2.2). Catalysed by phosphomannomutase / phosphoglucomutase: CPEL_0262.
Step 3: D-Glucose 1-phosphate => UDP-glucose. UTP + D-Glucose 1-phosphate <=> Diphosphate + UDP-glucose (R00289, EC 2.7.7.9). Catalysed by UTP--glucose-1-phosphate uridylyltransferase: galU (CPEL_0256).

GDP-DDmanHep biosynthesis, sedoheptulose-7P => GDP-DDmanHep (module M01028, partly present)
Step 1: Sedoheptulose 7-phosphate <=> D-glycero-alpha-D-manno-Heptose 7-phosphate (R09769, EC 5.3.1.28). Catalysed by D-sedoheptulose 7-phosphate isomerase: gmhA.
Step 2: D-glycero-alpha-D-manno-Heptose 7-phosphate => D-glycero-alpha-D-manno-Heptose 1,7-bisphosphate. Reaction R09770. No gene is listed for this step.
Step 3: D-glycero-alpha-D-manno-Heptose 1,7-bisphosphate => D-glycero-alpha-D-manno-Heptose 1-phosphate. D-glycero-alpha-D-manno-Heptose 1,7-bisphosphate + H2O <=> D-glycero-alpha-D-manno-Heptose 1-phosphate + Orthophosphate (R09771, EC 3.1.3.83). Catalysed by D-glycero-D-manno-heptose 1,7-bisphosphate phosphatase: gmhB.
Step 4: D-glycero-alpha-D-manno-Heptose 1-phosphate => GDP-D-glycero-alpha-D-manno-heptose. Reaction R09772. No gene is listed for this step.

Further reactions
- UDP-2-acetamido-2-deoxy-alpha-D-ribo-hex-3-uluronate => UDP-2-acetamido-3-amino-2,3-dideoxy-alpha-D-glucuronate. UDP-2-acetamido-2-deoxy-alpha-D-ribo-hex-3-uluronate + L-Glutamate <=> UDP-2-acetamido-3-amino-2,3-dideoxy-alpha-D-glucuronate + 2-Oxoglutarate (R10141, EC 2.6.1.98). Catalysed by UDP-2-acetamido-2-deoxy-ribo-hexuluronate aminotransferase: CPEL_1175.
- D-Mannose 6-phosphate <=> D-Mannose 1-phosphate (R01818, EC 5.4.2.8). Catalysed by phosphomannomutase / phosphoglucomutase: CPEL_0262.
- UDP-glucose <=> UDP-alpha-D-galactose (R00291, EC 5.1.3.2). Catalysed by UDP-glucose 4-epimerase: gne (CPEL_1355).
- alpha-D-Glucose 6-phosphate <=> D-Fructose 6-phosphate (R13199, EC 5.3.1.9). Catalysed by glucose-6-phosphate isomerase: pgi (CPEL_0255).

Modules complete in this genome
- CMP-KDO biosynthesis, ribulose-5P => CMP-KDO (M00063)
- ADP-LDmanHep biosynthesis, sedoheptulose-7P => ADP-LDmanHep (M00064)
- UDP-GlcNAc biosynthesis, prokaryotes, Fru-6P => UDP-GlcNAc (M00909)
- UDP-MurNAc biosynthesis, Fru-6P => UDP-MurNAc (M00995)
- CMP-Pse5Ac7Ac biosynthesis, UDP-GlcNAc => CMP-Pse5Ac7Ac (M01007)
- UDP-BacNAc4NAc biosynthesis, UDP-GlcNAc => UDP-BacNAc4NAc (M01010)
- UDP-ManNAcA biosynthesis, UDP-GlcNAc => UDP-ManNAcA (M01014)
